peptidoglycan maturation (meso-diaminopimelate containing) in an organism or community that the file does not name
Subsystem of bin.107 (ParkinsonLab/Chicken_microbiome), a genome-scale metabolic model of an organism or community that the file does not name. It holds 5 reactions and 1 gene.
The model file names no subsystems; reactions are grouped by the subsystem or pathway that their identifiers have in BiGG, VMH, KEGG or MetaCyc, so a group may be only a fragment of its pathway.

1. murein D,D-carboxypeptidase (murein5p5p) (periplasm) (rxn08892_c0), EC 3.4.16.4
   H2O + two linked disacharide pentapeptide murein units (uncrosslinked, middle of chain) ⇌ D-Alanine + two linked disacharide pentapeptide and tetrapeptide murein units (uncrosslinked, middle of chain)  (cytosol)
   Genes: k141_239839_2971_1112

2. murein D,D-carboxypeptidase (murein5px4p) (periplasm) (rxn08890_c0), EC 3.4.16.4
   D-Alanine + two disacharide linked murein units, tetrapeptide corsslinked tetrapeptide (A2pm->D-ala) (middle of chain) → H2O + two disacharide linked murein units, pentapeptide crosslinked tetrapeptide (A2pm->D-ala) (middle of chain)  (cytosol)
   Genes: k141_239839_2971_1112

3. murein D,D-carboxypeptidase (murein5px4px4p) (periplasm) (rxn08891_c0), EC 3.4.16.4
   D-Alanine + three disacharide linked murein units (tetrapeptide crosslinked tetrapeptide (A2pm->D-ala) & tetrapeptide corsslinked tetrapeptide (A2pm->D-ala)) (middle of chain) → H2O + three disacharide linked murein units (pentapeptide crosslinked tetrapeptide (A2pm->D-ala) tetrapeptide corsslinked tetrapeptide (A2pm->D-ala)) (middle of chain)  (cytosol)
   Genes: k141_239839_2971_1112

4. murein D,D-carboxypeptidase (murein5p4p) (periplasm) (rxn08893_c0), EC 3.4.16.4
   H2O + two linked disacharide pentapeptide and tetrapeptide murein units (uncrosslinked, middle of chain) ⇌ D-Alanine + two linked disacharide tetrapeptide murein units (uncrosslinked, middle of chain)  (cytosol)
   Genes: k141_239839_2971_1112

5. murein D,D-carboxypeptidase (murein5p3p) (periplasm) (rxn08894_c0), EC 3.4.16.4
   H2O + two linked disacharide pentapeptide and tripeptide murein units (uncrosslinked, middle of chain) ⇌ D-Alanine + two linked disacharide tetrapeptide and tripeptide murein units (uncrosslinked, middle of chain)  (cytosol)
   Genes: k141_239839_2971_1112